One subsystem of AGORA 1.03 Alcaligenes faecalis subsp. faecalis NBRC 13111, a genome-scale metabolic model of Alcaligenes faecalis subsp. faecalis NBRC 13111: 182 reactions and 21 genes (part 2 of 2).

- H2O + 1,2-dioctadecanoyl-sn-glycerol 3-phosphate -> 2-octadecanoyl-sn-glycerol 3-phosphate + octadecanoate (n-C18:0) in the cytosol. Phospholipase A1 (phosphatidate, n-C18:0), encoded by g.239717.CDS.1958.
- H2O + 1,2-dioctadecanoyl-sn-glycerol 3-phosphate -> 1-octadecanoyl-sn-glycerol 3-phosphate + H+ + octadecanoate (n-C18:0) in the cytosol. Phospholipase A2 (phosphatidate, n-C18:0), encoded by g.239717.CDS.1958.
- 1-octadecanoyl-sn-glycerol 3-phosphate + Octadecanoyl-ACP (n-C18:0ACP) -> acyl carrier protein + 1,2-dioctadecanoyl-sn-glycerol 3-phosphate in the cytosol. 1-octadecanoyl-sn-glycerol 3-phosphate O-acyltransferase (n-C18:0) (EC 2.3.1.51), encoded by g.239717.CDS.1095 or g.239717.CDS.2875.
- Glycerol 3-phosphate + cis-octadec-11-enoyl-[acyl-carrier protein] (n-C18:1) -> 1-octadec-11-enoyl-sn-glycerol 3-phosphate + acyl carrier protein in the cytosol. glycerol-3-phosphate acyltransferase (C18:1) (EC 2.3.1.15), encoded by g.239717.CDS.1528 and g.239717.CDS.173.
- 1-octadec-11-enoyl-sn-glycerol 3-phosphate + cis-octadec-11-enoyl-[acyl-carrier protein] (n-C18:1) -> acyl carrier protein + 1,2-dioctadec-11-enoyl-sn-glycerol 3-phosphate in the cytosol. 1-octadec-7-enoyl-sn-glycerol 3-phosphate O-acyltransferase (n-C18:1) (EC 2.3.1.51), encoded by g.239717.CDS.1095 or g.239717.CDS.2875.
- CTP + H+ + 1,2-dioctadec-11-enoyl-sn-glycerol 3-phosphate -> CDP-1,2-dioctadec-11-enoylglycerol + Diphosphate in the cytosol. CDP-diacylglycerol synthetase (n-C18:1) (EC 2.7.7.41), encoded by g.239717.CDS.415.
- CDP-1,2-dioctadec-11-enoylglycerol + Glycerol 3-phosphate -> CMP + H+ + Phosphatidylglycerophosphate (dioctadec-11-enoyl, n-C18:1) in the cytosol. Phosphatidylglycerol synthase (n-C18:1) (EC 2.7.8.5), encoded by g.239717.CDS.87.
- H2O + Phosphatidylglycerophosphate (dioctadec-11-enoyl, n-C18:1) -> Phosphatidylglycerol (dioctadec-11-enoyl, n-C18:1) + phosphate in the cytosol. phosphatidylglycerol phosphate phosphatase (n-C18:1) (EC 3.1.3.27), encoded by g.239717.CDS.3031.
- H2O + Phosphatidylglycerol (dioctadec-11-enoyl, n-C18:1) -> 2-Acyl-sn-glycero-3-phosphoglycerol (n-C18:1) + H+ + octadecenoate (n-C18:1) in the cytosol. Phospholipase A1 (phosphatidylglycerol, n-C18:1), encoded by g.239717.CDS.1958.
- H2O + Phosphatidylglycerol (dioctadec-11-enoyl, n-C18:1) -> 1-Acyl-sn-glycero-3-phosphoglycerol (n-C18:1) + H+ + octadecenoate (n-C18:1) in the cytosol. Phospholipase A2 (phosphatidylglycerol, n-C18:1), encoded by g.239717.CDS.1958.
- CDP-1,2-dioctadec-11-enoylglycerol + L-serine -> CMP + H+ + phosphatidylserine (dioctadec-11-enoyl, n-C18:1) in the cytosol. Phosphatidylserine syntase (n-C18:1) (EC 2.7.8.8), encoded by g.239717.CDS.3114.
- H+ + phosphatidylserine (dioctadec-11-enoyl, n-C18:1) -> CO2 + phosphatidylethanolamine (dioctadec-11-enoyl, n-C18:1) in the cytosol. Phosphatidylserine decarboxylase (n-C18:1) (EC 4.1.1.65), encoded by g.239717.CDS.2324.
- H2O + phosphatidylethanolamine (dioctadec-11-enoyl, n-C18:1) -> 2-Acyl-sn-glycero-3-phosphoethanolamine (n-C18:1) + H+ + octadecenoate (n-C18:1) in the cytosol. Phospholipase A1 (phosphatidylethanolamine, n-C18:1), encoded by g.239717.CDS.1958.
- H2O + phosphatidylethanolamine (dioctadec-11-enoyl, n-C18:1) -> 1-Acyl-sn-glycero-3-phosphoethanolamine (n-C18:1) + H+ + octadecenoate (n-C18:1) in the cytosol. Phospholipase A2 (phosphatidylethanolamine, n-C18:1), encoded by g.239717.CDS.1958.
- H2O + 1,2-dioctadec-11-enoyl-sn-glycerol 3-phosphate -> 2-octadec-11-enoyl-sn-glycerol 3-phosphate + octadecenoate (n-C18:1) in the cytosol. Phospholipase A1 (phosphatidate, n-C18:1), encoded by g.239717.CDS.1958.
- H2O + 1,2-dioctadec-11-enoyl-sn-glycerol 3-phosphate -> 1-octadec-11-enoyl-sn-glycerol 3-phosphate + H+ + octadecenoate (n-C18:1) in the cytosol. Phospholipase A2 (phosphatidate, n-C18:1), encoded by g.239717.CDS.1958.
- fa4coa,Anteiso-C15:0 CoA Anteisopentadecanoyl-CoA + Glycerol 3-phosphate + H+ -> 1-anteisopentadecanoyl-sn-glycerol 3-phosphate (12-methyl-tetradecanoyl, anteiso-C15) + CoA in the cytosol. anteisopentadecanoyl-glycerol-3-phosphate O-acyltransferase, encoded by g.239717.CDS.1528 and g.239717.CDS.173.
- 1-anteisopentadecanoyl-sn-glycerol 3-phosphate (12-methyl-tetradecanoyl, anteiso-C15) + fa4coa,Anteiso-C15:0 CoA Anteisopentadecanoyl-CoA -> CoA + H+ + 1,2-dianteisopentadecanoyl-sn-glycerol 3-phosphate (12-methyl-tetradecanoyl, anteiso-C15) in the cytosol. anteisopentadecanoyl-1-acylglycerol-3-phosphate O-acyltransferase, encoded by g.239717.CDS.2875 or g.239717.CDS.1095.
- CTP + H+ + 1,2-dianteisopentadecanoyl-sn-glycerol 3-phosphate (12-methyl-tetradecanoyl, anteiso-C15) -> CDP-1,2-dianteisopentadecanoylglycerol (12-methyl-tetradecanoyl, anteiso-C15) + Diphosphate in the cytosol. anteisopentadecanoyl-phosphatidate cytidylyltransferase, encoded by g.239717.CDS.415.
- CDP-1,2-dianteisopentadecanoylglycerol (12-methyl-tetradecanoyl, anteiso-C15) + Glycerol 3-phosphate -> CMP + H+ + Phosphatidylglycerophosphate (12-methyl-tetradecanoyl, anteiso-C15) in the cytosol. anteisopentadecanoyl-CDPdiacylglycerolsn-glycerol-3-phosphate 3-phosphatidyltransferase, encoded by g.239717.CDS.87.
- H2O + Phosphatidylglycerophosphate (12-methyl-tetradecanoyl, anteiso-C15) -> Phosphatidylglycerol (12-methyl-tetradecanoyl, anteiso-C15) + phosphate in the cytosol. anteisopentadecanoyl-Phosphatidylglycerophosphate phosphohydrolase, encoded by g.239717.CDS.3031.
- CDP-1,2-dianteisopentadecanoylglycerol (12-methyl-tetradecanoyl, anteiso-C15) + L-serine -> CMP + H+ + Phosphatidylserine (12-methyl-tetradecanoyl, anteiso-C15) in the cytosol. anteisopentadecanoyl-CDPdiacylglycerol-serine O-phosphatidyltransferase, encoded by g.239717.CDS.3114.
- H+ + Phosphatidylserine (12-methyl-tetradecanoyl, anteiso-C15) -> CO2 + Phosphatidylethanolamine (12-methyl-tetradecanoyl, anteiso-C15) in the cytosol. anteisopentadecanoyl-phosphatidylserine decarboxylase, encoded by g.239717.CDS.2324.
- fa12coa,Anteiso-C17:0 CoA Anteisoheptadecanoyl-CoA + Glycerol 3-phosphate -> 1-anteisoheptadecanoyl-sn-glycerol 3-phosphate (14-methyl-hexadecanoyl, anteiso-C17) + CoA in the cytosol. anteisoheptadecanoyl-glycerol-3-phosphate O-acyltransferase, encoded by g.239717.CDS.173 and g.239717.CDS.1528.
- 1-anteisoheptadecanoyl-sn-glycerol 3-phosphate (14-methyl-hexadecanoyl, anteiso-C17) + fa12coa,Anteiso-C17:0 CoA Anteisoheptadecanoyl-CoA -> CoA + 1,2-dianteisoheptadecanoyl-sn-glycerol 3-phosphate (14-methyl-hexadecanoyl, anteiso-C17) in the cytosol. anteisoheptadecanoyl-1-acylglycerol-3-phosphate O-acyltransferase, encoded by g.239717.CDS.1095 or g.239717.CDS.2875.
- CTP + H+ + 1,2-dianteisoheptadecanoyl-sn-glycerol 3-phosphate (14-methyl-hexadecanoyl, anteiso-C17) -> CDP-1,2-dianteisoheptadecanoylglycerol (14-methyl-hexadecanoyl, anteiso-C17) + Diphosphate in the cytosol. anteisoheptadecanoyl-phosphatidate cytidylyltransferase, encoded by g.239717.CDS.415.
- CDP-1,2-dianteisoheptadecanoylglycerol (14-methyl-hexadecanoyl, anteiso-C17) + Glycerol 3-phosphate -> CMP + H+ + Phosphatidylglycerophosphate (14-methyl-hexadecanoyl, anteiso-C17) in the cytosol. anteisoheptadecanoyl-CDPdiacylglycerolsn-glycerol-3-phosphate 3-phosphatidyltransferase, encoded by g.239717.CDS.87.
- H2O + Phosphatidylglycerophosphate (14-methyl-hexadecanoyl, anteiso-C17) -> Phosphatidylglycerol (14-methyl-hexadecanoyl, anteiso-C17) + phosphate in the cytosol. anteisoheptadecanoyl-Phosphatidylglycerophosphate phosphohydrolase, encoded by g.239717.CDS.3031.
- CDP-1,2-dianteisoheptadecanoylglycerol (14-methyl-hexadecanoyl, anteiso-C17) + L-serine -> CMP + H+ + Phosphatidylserine (14-methyl-hexadecanoyl, anteiso-C17) in the cytosol. anteisoheptadecanoyl-CDPdiacylglycerol-serine O-phosphatidyltransferase, encoded by g.239717.CDS.3114.
- H+ + Phosphatidylserine (14-methyl-hexadecanoyl, anteiso-C17) -> CO2 + Phosphatidylethanolamine (14-methyl-hexadecanoyl, anteiso-C17) in the cytosol. anteisoheptadecanoyl-phosphatidylserine decarboxylase, encoded by g.239717.CDS.2324.
- H2O + 1,2-dianteisoheptadecanoyl-sn-glycerol 3-phosphate (14-methyl-hexadecanoyl, anteiso-C17) -> 1,2-Dianteisoheptadecanoyl-sn-glycerol + phosphate in the cytosol. anteisoheptadecanoyl-phosphatidic acid phosphatase, no gene assigned.
- 1,2-Dianteisoheptadecanoyl-sn-glycerol + ATP -> ADP + H+ + 1,2-dianteisoheptadecanoyl-sn-glycerol 3-phosphate (14-methyl-hexadecanoyl, anteiso-C17) in the cytosol. anteisoheptadecanoyl-Diacylglycerol kinase, encoded by g.239717.CDS.3426.
- Glycerol 3-phosphate + H+ + fa1coa,Iso-C14:0 CoA Isotetradecanoyl-CoA -> 1-isotetradecanoyl-sn-glycerol 3-phosphate (12-methyl-tridecanoyl, iso-C14) + CoA in the cytosol. isotetradecanoyl-glycerol-3-phosphate O-acyltransferase, encoded by g.239717.CDS.1528 and g.239717.CDS.173.
- 1-isotetradecanoyl-sn-glycerol 3-phosphate (12-methyl-tridecanoyl, iso-C14) + fa1coa,Iso-C14:0 CoA Isotetradecanoyl-CoA -> CoA + H+ + 1,2-diisotetradecanoyl-sn-glycerol 3-phosphate (12-methyl-tridecanoyl, iso-C14) in the cytosol. isotetradecanoyl-1-acylglycerol-3-phosphate O-acyltransferase, encoded by g.239717.CDS.1095 or g.239717.CDS.2875.
- CTP + H+ + 1,2-diisotetradecanoyl-sn-glycerol 3-phosphate (12-methyl-tridecanoyl, iso-C14) -> CDP-1,2-diisotetradecanoylglycerol (12-methyl-tridecanoyl, iso-C14) + Diphosphate in the cytosol. isotetradecanoyl-phosphatidate cytidylyltransferase, encoded by g.239717.CDS.415.
- CDP-1,2-diisotetradecanoylglycerol (12-methyl-tridecanoyl, iso-C14) + Glycerol 3-phosphate -> CMP + H+ + Phosphatidylglycerophosphate (12-methyltridecanoyl, iso-C14) in the cytosol. isotetradecanoyl-CDPdiacylglycerolsn-glycerol-3-phosphate 3-phosphatidyltransferase, encoded by g.239717.CDS.87.
- H2O + Phosphatidylglycerophosphate (12-methyltridecanoyl, iso-C14) -> Phosphatidylglycerol (12-methyltridecanoyl, iso-C14) + phosphate in the cytosol. isotetradecanoyl-Phosphatidylglycerophosphate phosphohydrolase, encoded by g.239717.CDS.3031.
- CDP-1,2-diisotetradecanoylglycerol (12-methyl-tridecanoyl, iso-C14) + L-serine -> CMP + H+ + Phosphatidylserine (12-methyl-tridecanoyl, iso-C14) in the cytosol. isotetradecanoyl-CDPdiacylglycerol-serine O-phosphatidyltransferase, encoded by g.239717.CDS.3114.
- H+ + Phosphatidylserine (12-methyl-tridecanoyl, iso-C14) -> CO2 + Phosphatidylethanolamine (12-methyl-tridecanoyl, iso-C14) in the cytosol. isotetradecanoyl-phosphatidylserine decarboxylase, encoded by g.239717.CDS.2324.
- Glycerol 3-phosphate + H+ + fa3coa,Iso-C15:0 CoA Isopentadecanoyl-CoA -> 1-isopentadecanoyl-sn-glycerol 3-phosphate (13-methyl-tetradecanoyl, iso-C15) + CoA in the cytosol. isopentadecanoyl-glycerol-3-phosphate O-acyltransferase, encoded by g.239717.CDS.173 and g.239717.CDS.1528.
- 1-isopentadecanoyl-sn-glycerol 3-phosphate (13-methyl-tetradecanoyl, iso-C15) + fa3coa,Iso-C15:0 CoA Isopentadecanoyl-CoA -> CoA + H+ + 1,2-diisopentadecanoyl-sn-glycerol 3-phosphate (13-methyl-tetradecanoyl, iso-C15) in the cytosol. isopentadecanoyl-1-acylglycerol-3-phosphate O-acyltransferase, encoded by g.239717.CDS.2875 or g.239717.CDS.1095.
- CTP + H+ + 1,2-diisopentadecanoyl-sn-glycerol 3-phosphate (13-methyl-tetradecanoyl, iso-C15) -> CDP-1,2-diisopentadecanoylglycerol (13-methyl-tetradecanoyl, iso-C15) + Diphosphate in the cytosol. isopentadecanoyl-phosphatidate cytidylyltransferase, encoded by g.239717.CDS.415.
- CDP-1,2-diisopentadecanoylglycerol (13-methyl-tetradecanoyl, iso-C15) + Glycerol 3-phosphate -> CMP + H+ + Phosphatidylglycerophosphate (13-methyltetradecanoyl, iso-C15) in the cytosol. isopentadecanoyl-CDPdiacylglycerolsn-glycerol-3-phosphate 3-phosphatidyltransferase, encoded by g.239717.CDS.87.
- H2O + Phosphatidylglycerophosphate (13-methyltetradecanoyl, iso-C15) -> Phosphatidylglycerol (13-methyltetradecanoyl, iso-C15) + phosphate in the cytosol. isopentadecanoyl-Phosphatidylglycerophosphate phosphohydrolase, encoded by g.239717.CDS.3031.
- CDP-1,2-diisopentadecanoylglycerol (13-methyl-tetradecanoyl, iso-C15) + L-serine -> CMP + H+ + Phosphatidylserine (13-methyl-tetradecanoyl, iso-C15) in the cytosol. isopentadecanoyl-CDPdiacylglycerol-serine O-phosphatidyltransferase, encoded by g.239717.CDS.3114.
- H+ + Phosphatidylserine (13-methyl-tetradecanoyl, iso-C15) -> CO2 + Phosphatidylethanolamine (13-methyl-tetradecanoyl, iso-C15) in the cytosol. isopentadecanoyl-phosphatidylserine decarboxylase, encoded by g.239717.CDS.2324.
- Glycerol 3-phosphate + H+ + fa6coa,Iso-C16:0 CoA Isohexadecanoyl-CoA -> 1-isohexadecanoyl-sn-glycerol 3-phosphate (14-methyl-pentadecanoyl, iso-C16) + CoA in the cytosol. isohexadecanoyl-glycerol-3-phosphate O-acyltransferase, encoded by g.239717.CDS.173 and g.239717.CDS.1528.
- 1-isohexadecanoyl-sn-glycerol 3-phosphate (14-methyl-pentadecanoyl, iso-C16) + fa6coa,Iso-C16:0 CoA Isohexadecanoyl-CoA -> CoA + H+ + 1,2-diisohexadecanoyl-sn-glycerol 3-phosphate (14-methyl-pentadecanoyl, iso-C16) in the cytosol. isohexadecanoyl-1-acylglycerol-3-phosphate O-acyltransferase, encoded by g.239717.CDS.2875 or g.239717.CDS.1095.
- CTP + H+ + 1,2-diisohexadecanoyl-sn-glycerol 3-phosphate (14-methyl-pentadecanoyl, iso-C16) -> CDP-1,2-diisohexadecanoylglycerol (14-methyl-pentadecanoyl, iso-C16) + Diphosphate in the cytosol. isohexadecanoyl-phosphatidate cytidylyltransferase, encoded by g.239717.CDS.415.
- CDP-1,2-diisohexadecanoylglycerol (14-methyl-pentadecanoyl, iso-C16) + Glycerol 3-phosphate -> CMP + H+ + Phosphatidylglycerophosphate (14-methylpentadecanoyl, iso-C16) in the cytosol. isohexadecanoyl-CDPdiacylglycerolsn-glycerol-3-phosphate 3-phosphatidyltransferase, encoded by g.239717.CDS.87.
- H2O + Phosphatidylglycerophosphate (14-methylpentadecanoyl, iso-C16) -> Phosphatidylglycerol (14-methylpentadecanoyl, iso-C16) + phosphate in the cytosol. isohexadecanoyl-Phosphatidylglycerophosphate phosphohydrolase, encoded by g.239717.CDS.3031.
- CDP-1,2-diisohexadecanoylglycerol (14-methyl-pentadecanoyl, iso-C16) + L-serine -> CMP + H+ + Phosphatidylserine (14-methyl-pentadecanoyl, iso-C16) in the cytosol. isohexadecanoyl-CDPdiacylglycerol-serine O-phosphatidyltransferase, encoded by g.239717.CDS.3114.
- H+ + Phosphatidylserine (14-methyl-pentadecanoyl, iso-C16) -> CO2 + Phosphatidylethanolamine (14-methyl-pentadecanoyl, iso-C16) in the cytosol. isohexadecanoyl-phosphatidylserine decarboxylase, encoded by g.239717.CDS.2324.
- Glycerol 3-phosphate + fa11coa, Iso-C17:0 CoA Isoheptadecanoyl-CoA -> 1-isoheptadecanoyl-sn-glycerol 3-phosphate (15-methyl-hexadecanoyl, iso-C17) + CoA in the cytosol. isoheptadecanoyl-glycerol-3-phosphate O-acyltransferase, encoded by g.239717.CDS.1528 and g.239717.CDS.173.
- 1-isoheptadecanoyl-sn-glycerol 3-phosphate (15-methyl-hexadecanoyl, iso-C17) + fa11coa, Iso-C17:0 CoA Isoheptadecanoyl-CoA -> CoA + 1,2-diisoheptadecanoyl-sn-glycerol 3-phosphate (15-methyl-hexadecanoyl, iso-C17) in the cytosol. isoheptadecanoyl-1-acylglycerol-3-phosphate O-acyltransferase, encoded by g.239717.CDS.2875 or g.239717.CDS.1095.
- CTP + H+ + 1,2-diisoheptadecanoyl-sn-glycerol 3-phosphate (15-methyl-hexadecanoyl, iso-C17) -> CDP-1,2-diisoheptadecanoylglycerol (15-methyl-hexadecanoyl, iso-C17) + Diphosphate in the cytosol. isoheptadecanoyl-phosphatidate cytidylyltransferase, encoded by g.239717.CDS.415.
- CDP-1,2-diisoheptadecanoylglycerol (15-methyl-hexadecanoyl, iso-C17) + Glycerol 3-phosphate -> CMP + H+ + Phosphatidylglycerophosphate (15-methyl-hexadecanoyl, iso-C17) in the cytosol. isoheptadecanoyl-CDPdiacylglycerolsn-glycerol-3-phosphate 3-phosphatidyltransferase, encoded by g.239717.CDS.87.
- H2O + Phosphatidylglycerophosphate (15-methyl-hexadecanoyl, iso-C17) -> Phosphatidylglycerol (15-methyl-hexadecanoyl, iso-C17) + phosphate in the cytosol. isoheptadecanoyl-Phosphatidylglycerophosphate phosphohydrolase, encoded by g.239717.CDS.3031.
- CDP-1,2-diisoheptadecanoylglycerol (15-methyl-hexadecanoyl, iso-C17) + L-serine -> CMP + H+ + Phosphatidylserine (15-methyl-hexadecanoyl, iso-C17) in the cytosol. isoheptadecanoyl-CDPdiacylglycerol-serine O-phosphatidyltransferase, encoded by g.239717.CDS.3114.
- H+ + Phosphatidylserine (15-methyl-hexadecanoyl, iso-C17) -> CO2 + Phosphatidylethanolamine (15-methyl-hexadecanoyl, iso-C17) in the cytosol. isoheptadecanoyl-phosphatidylserine decarboxylase, encoded by g.239717.CDS.2324.
- H2O + 1,2-diisoheptadecanoyl-sn-glycerol 3-phosphate (15-methyl-hexadecanoyl, iso-C17) -> 1,2-Diisoheptadecanoyl-sn-glycerol + phosphate in the cytosol. isoheptadecanoyl-phosphatidic acid phosphatase, no gene assigned.
- 1,2-Diisoheptadecanoyl-sn-glycerol + ATP -> ADP + H+ + 1,2-diisoheptadecanoyl-sn-glycerol 3-phosphate (15-methyl-hexadecanoyl, iso-C17) in the cytosol. isoheptadecanoyl-Diacylglycerol kinase, encoded by g.239717.CDS.3426.
- Glycerol 3-phosphate + NAD+ <-> Dihydroxyacetone phosphate + H+ + NADH in the cytosol. Glycerol-3-Phosphate Dehydrogenase (NAD) (EC 1.1.1.8, 1.1.1.94), encoded by g.239717.CDS.2801 or g.239717.CDS.2801.
- Glycerol 3-phosphate + NADP+ <-> Dihydroxyacetone phosphate + H+ + NADPH in the cytosol. glycerol-3-phosphate dehydrogenase (NADP) (EC 1.1.1.94), encoded by g.239717.CDS.2801 or g.239717.CDS.2801.
- FAD + Glycerol 3-phosphate -> Dihydroxyacetone phosphate + FADH2 in the cytosol. glycerol 3 phosphate dehydrogenase FAD irreversible, encoded by g.239717.CDS.3542.
- H2O + Phosphatidylglycerol (ditetradecanoyl, n-C14:0) -> 2-Acyl-sn-glycero-3-phosphoglycerol (n-C14:0) + H+ + tetradecanoate (n-C14:0) in the cytosol. Phospholipase A1 (phosphatidylglycerol, n-C14:0), encoded by g.239717.CDS.1958.
- H2O + Phosphatidylglycerol (ditetradecanoyl, n-C14:0) -> 1-Acyl-sn-glycero-3-phosphoglycerol (n-C14:0) + H+ + tetradecanoate (n-C14:0) in the cytosol. Phospholipase A2 (phosphatidylglycerol, n-C14:0), encoded by g.239717.CDS.1958.
- CDP-1,2-ditetradecanoylglycerol + L-serine -> CMP + H+ + phosphatidylserine (ditetradecanoyl, n-C14:0) in the cytosol. Phosphatidylserine syntase (n-C14:0), encoded by g.239717.CDS.3114.
- H+ + phosphatidylserine (ditetradecanoyl, n-C14:0) -> CO2 + phosphatidylethanolamine (ditetradecanoyl, n-C14:0) in the cytosol. Phosphatidylserine decarboxylase (n-C14:0), encoded by g.239717.CDS.2324.
- H2O + phosphatidylethanolamine (ditetradecanoyl, n-C14:0) -> 2-Acyl-sn-glycero-3-phosphoethanolamine (n-C14:0) + H+ + tetradecanoate (n-C14:0) in the cytosol. Phospholipase A1 (phosphatidylethanolamine, n-C14:0), encoded by g.239717.CDS.1958.
- H2O + phosphatidylethanolamine (ditetradecanoyl, n-C14:0) -> 1-Acyl-sn-glycero-3-phosphoethanolamine (n-C14:0) + H+ + tetradecanoate (n-C14:0) in the cytosol. Phospholipase A2 (phosphatidylethanolamine, n-C14:0), encoded by g.239717.CDS.1958.
- Acetyl-CoA + H2O + 2,3,4,5-Tetrahydrodipicolinate <-> N Acetyl L 2 amino 6 oxopimelate + CoA in the cytosol. apolipoprotein N acyl transferase, encoded by g.239717.CDS.2870.
- 1,2-Diacyl-sn-glycerol (didodecanoyl, n-C12:0) + ATP -> ADP + H+ + 1,2-didodecanoyl-sn-glycerol 3-phosphate in the cytosol. diacylglycerol kinase (n-C12:0), encoded by g.239717.CDS.3426.
- 1,2-Diacyl-sn-glycerol (ditetradecanoyl, n-C14:0) + ATP -> ADP + H+ + 1,2-ditetradecanoyl-sn-glycerol 3-phosphate in the cytosol. diacylglycerol kinase (n-C14:0), encoded by g.239717.CDS.3426.
- 1,2-Diacyl-sn-glycerol (ditetradec-7-enoyl, n-C14:1) + ATP -> ADP + H+ + 1,2-ditetradec-7-enoyl-sn-glycerol 3-phosphate in the cytosol. diacylglycerol kinase (n-C14:1), encoded by g.239717.CDS.3426.
- 1,2-Diacyl-sn-glycerol (dihexadecanoyl, n-C16:0) + ATP -> ADP + H+ + 1,2-dihexadecanoyl-sn-glycerol 3-phosphate in the cytosol. diacylglycerol kinase (n-C16:0) (EC 2.7.1.107), encoded by g.239717.CDS.3426.
- 1,2-Diacyl-sn-glycerol (dihexadec-9-enoyl, n-C16:1) + ATP -> ADP + H+ + 1,2-dihexadec-9-enoyl-sn-glycerol 3-phosphate in the cytosol. diacylglycerol kinase (n-C16:1), encoded by g.239717.CDS.3426.
- 1,2-Diacyl-sn-glycerol (dioctadec-11-enoyl, n-C18:1) + ATP -> ADP + H+ + 1,2-dioctadec-11-enoyl-sn-glycerol 3-phosphate in the cytosol. diacylglycerol kinase (n-C18:1), encoded by g.239717.CDS.3426.
- sn-Glycero-3-phosphocholine + H2O -> Choline + Glycerol 3-phosphate + H+ in the cytosol. Glycerophosphodiester Phosphodiesterase (Glycerophosphocholine) (EC 3.1.4.2, 3.1.4.46), encoded by g.239717.CDS.774.
- sn-Glycero-3-phosphoethanolamine + H2O -> Ethanolamine + Glycerol 3-phosphate + H+ in the cytosol. Glycerophosphodiester phosphodiesterase (Glycerophosphoethanolamine) (EC 3.1.4.2, 3.1.4.46), encoded by g.239717.CDS.774.
- Glycerophosphoglycerol + H2O -> Glycerol 3-phosphate + Glycerol + H+ in the cytosol. Glycerophosphodiester phosphodiesterase (Glycerophosphoglycerol) (EC 3.1.4.46), encoded by g.239717.CDS.774.
- 1,2-Dianteisopentadecanoyl-sn-glycerol + ATP -> ADP + H+ + 1,2-dianteisopentadecanoyl-sn-glycerol 3-phosphate (12-methyl-tetradecanoyl, anteiso-C15) in the cytosol. anteisopentadecanoyl-Diacylglycerol kinase, encoded by g.239717.CDS.3426.
- 1,2-Diisohexadecanoyl-sn-glycerol + ATP -> ADP + H+ + 1,2-diisohexadecanoyl-sn-glycerol 3-phosphate (14-methyl-pentadecanoyl, iso-C16) in the cytosol. isohexadecanoyl-Diacylglycerol kinase, encoded by g.239717.CDS.3426.
- 1,2-Diisopentadecanoyl-sn-glycerol + ATP -> ADP + H+ + 1,2-diisopentadecanoyl-sn-glycerol 3-phosphate (13-methyl-tetradecanoyl, iso-C15) in the cytosol. isopentadecanoyl-Diacylglycerol kinase, encoded by g.239717.CDS.3426.
- 1,2-Diisotetradecanoyl-sn-glycerol + ATP -> ADP + H+ + 1,2-diisotetradecanoyl-sn-glycerol 3-phosphate (12-methyl-tridecanoyl, iso-C14) in the cytosol. isotetradecanoyl-Diacylglycerol kinase, encoded by g.239717.CDS.3426.
- CTP + O-phosphonatoethanaminium(1-) + H+ -> CDP-ethanolamine(1-) + Diphosphate in the cytosol. Phosphoethanolamine Cytidyltransferase (EC 2.7.7.14), encoded by g.239717.CDS.731.

Subsystem: Glycerophospholipid metabolism